Pathway: Vitamin B6 metabolism - Wolbachia endosymbiont of Aedes aegypti
KEGG pathway weg00750
Organism: Wolbachia endosymbiont of Aedes aegypti (Prokaryotes > Bacteria > Alphaproteobacteria > Wolbachia)
The steps and any description are KEGG's general ones. This genome's genes are matched to them by orthology.
Class: Metabolism > Metabolism of cofactors and vitamins

## Reactions
  3-Amino-2-oxopropyl phosphate => Pyridoxine phosphate. 3-Amino-2-oxopropyl phosphate + 1-Deoxy-D-xylulose 5-phosphate <=> Pyridoxine phosphate + Orthophosphate + 2 H2O (R05838, EC 2.6.99.2). Catalysed by pyridoxine 5-phosphate synthase: L0Z57_00310.
  Pyridoxine phosphate => Pyridoxal phosphate. Pyridoxine phosphate + Oxygen <=> Hydrogen peroxide + Pyridoxal phosphate (R00278, EC 1.4.3.5). Catalysed by pyridoxamine 5'-phosphate oxidase: pdxH (L0Z57_05745).
  Pyridoxine <=> Pyridoxal. Pyridoxine + Oxygen <=> Pyridoxal + Hydrogen peroxide (R01711, EC 1.4.3.5). Catalysed by pyridoxamine 5'-phosphate oxidase: pdxH.
  Pyridoxamine phosphate => Pyridoxal phosphate. Pyridoxamine phosphate + H2O + Oxygen <=> Pyridoxal phosphate + Ammonia + Hydrogen peroxide (R00277, EC 1.4.3.5). Catalysed by pyridoxamine 5'-phosphate oxidase: pdxH.
  Pyridoxamine <=> Pyridoxal. Pyridoxamine + H2O + Oxygen <=> Pyridoxal + Ammonia + Hydrogen peroxide (R01710, EC 1.4.3.5). Catalysed by pyridoxamine 5'-phosphate oxidase: pdxH.
